# Riboflavin metabolism - Salmonella enterica subsp. enterica serovar Enteritidis OLF-SE1-1019-1
KEGG pathway senl00740
Organism: Salmonella enterica subsp. enterica serovar Enteritidis OLF-SE1-1019-1 (Prokaryotes > Bacteria > Enterobacteria > Salmonella)
Genes are placed on KEGG's reference pathway by orthology. The organism may not use every step.
Class: Metabolism > Metabolism of cofactors and vitamins

## Riboflavin biosynthesis, plants and bacteria, GTP => riboflavin/FMN/FAD (module M00125, complete in this genome)
1. GTP => 2,5-Diamino-6-(5-phospho-D-ribosylamino)pyrimidin-4(3H)-one. GTP + 4 H2O <=> Formate + 2,5-Diamino-6-(5-phospho-D-ribosylamino)pyrimidin-4(3H)-one + 2 Orthophosphate (R00425, EC 3.5.4.25). Catalysed by GTP cyclohydrolase II: ribA (IY59_06980).
2. 2,5-Diamino-6-(5-phospho-D-ribosylamino)pyrimidin-4(3H)-one => 5-Amino-6-(5'-phosphoribosylamino)uracil. 2,5-Diamino-6-(5-phospho-D-ribosylamino)pyrimidin-4(3H)-one + H2O <=> 5-Amino-6-(5'-phosphoribosylamino)uracil + Ammonia (R03459, EC 3.5.4.26). Catalysed by diaminohydroxyphosphoribosylaminopyrimidine deaminase / 5-amino-6-(5-phosphoribosylamino)uracil reductase: ribD (IY59_02080).
3. 5-Amino-6-(5'-phosphoribosylamino)uracil => 5-Amino-6-(5'-phospho-D-ribitylamino)uracil. 5-Amino-6-(5'-phospho-D-ribitylamino)uracil + NADP+ <=> 5-Amino-6-(5'-phosphoribosylamino)uracil + NADPH + H+ (R03458, EC 1.1.1.193). Catalysed by diaminohydroxyphosphoribosylaminopyrimidine deaminase / 5-amino-6-(5-phosphoribosylamino)uracil reductase: ribD.
4. 5-Amino-6-(5'-phospho-D-ribitylamino)uracil => 5-Amino-6-(1-D-ribitylamino)uracil. 5-Amino-6-(5'-phospho-D-ribitylamino)uracil + H2O <=> 5-Amino-6-(1-D-ribitylamino)uracil + Orthophosphate (R07280, EC 3.1.3.104). Catalysed by FMN hydrolase / 5-amino-6-(5-phospho-D-ribitylamino)uracil phosphatase: IY59_04285; FMN hydrolase / 5-amino-6-(5-phospho-D-ribitylamino)uracil phosphatase: IY59_19830.
5. New starting compound: D-Ribulose 5-phosphate => L-3,4-Dihydroxybutan-2-one 4-phosphate. D-Ribulose 5-phosphate <=> L-3,4-Dihydroxybutan-2-one 4-phosphate + Formate (R07281, EC 4.1.99.12). Catalysed by 3,4-dihydroxy 2-butanone 4-phosphate synthase: ribB (IY59_16060).
6. 5-Amino-6-(1-D-ribitylamino)uracil + L-3,4-Dihydroxybutan-2-one 4-phosphate => 6,7-Dimethyl-8-(D-ribityl)lumazine. 5-Amino-6-(1-D-ribitylamino)uracil + L-3,4-Dihydroxybutan-2-one 4-phosphate <=> 6,7-Dimethyl-8-(D-ribityl)lumazine + 2 H2O + Orthophosphate (R04457, EC 2.5.1.78). Catalysed by 6,7-dimethyl-8-ribityllumazine synthase: ribH (IY59_02085).
7. 6,7-Dimethyl-8-(D-ribityl)lumazine => Riboflavin. 2 6,7-Dimethyl-8-(D-ribityl)lumazine <=> Riboflavin + 5-Amino-6-(1-D-ribitylamino)uracil (R00066, EC 2.5.1.9). Catalysed by riboflavin synthase: IY59_08590.
8. Riboflavin => FMN. ATP + Riboflavin <=> ADP + FMN (R00549, EC 2.7.1.26). Catalysed by riboflavin kinase / FMN adenylyltransferase: IY59_00235.
9. FMN => FAD. ATP + FMN <=> Diphosphate + FAD (R00161, EC 2.7.7.2). Catalysed by riboflavin kinase / FMN adenylyltransferase: IY59_00235.

## Further reactions
FMN => Riboflavin. FMN + H2O <=> Riboflavin + Orthophosphate (R00548, EC 3.1.3.102, 3.1.3.2). Catalysed by acid phosphatase (class B): aphA (IY59_21285); acid phosphatase (class A): IY59_21665; FMN hydrolase / 5-amino-6-(5-phospho-D-ribitylamino)uracil phosphatase: IY59_04285; FMN hydrolase / 5-amino-6-(5-phospho-D-ribitylamino)uracil phosphatase: IY59_19830.
Riboflavin => Reduced riboflavin. Reduced riboflavin + NADP+ <=> Riboflavin + NADPH + H+ (R05707, EC 1.5.1.41). Catalysed by NAD(P)H-flavin reductase: fre (IY59_19980).
FMN => Reduced FMN. Reduced FMN + NAD+ <=> FMN + NADH + H+ (R05705, EC 1.5.1.36, 1.5.1.41). Catalysed by flavin reductase (NADH): hpaC (IY59_05055); NAD(P)H-flavin reductase: fre.
Dimethylallyl phosphate + Reduced FMN => Prenylated FMNH2. Dimethylallyl phosphate + Reduced FMN <=> Prenylated FMNH2 + Orthophosphate (R11225, EC 2.5.1.129). Catalysed by flavin prenyltransferase: IY59_12160, IY59_14625.
Riboflavin => Reduced riboflavin. Reduced riboflavin + NAD+ <=> Riboflavin + NADH + H+ (R09750, EC 1.5.1.36, 1.5.1.41). Catalysed by flavin reductase (NADH): hpaC; NAD(P)H-flavin reductase: fre.
FAD => FADH2. FADH2 + NAD+ <=> FAD + NADH + H+ (R09748, EC 1.5.1.36). Catalysed by flavin reductase (NADH): hpaC.
Dimethylallyl diphosphate => Dimethylallyl phosphate. Dimethylallyl diphosphate + H2O <=> Dimethylallyl phosphate + Orthophosphate (R12896, EC 3.6.1.-). Catalysed by ADP-ribose diphosphatase: nudF (IY59_16005); phosphatase NudJ: IY59_09655.
Prenol => Dimethylallyl phosphate. Prenol + ATP <=> Dimethylallyl phosphate + ADP (R12897, EC 2.7.1.-). Catalysed by hydroxyethylthiazole kinase: IY59_11120.

## Modules complete in this genome
Riboflavin biosynthesis, plants and bacteria, GTP => riboflavin/FMN/FAD (M00125)
